A KEGG organism pathway
Organism: Nocardioides sp. S5-5
Genes are placed on KEGG's reference pathway by orthology. The organism may not use every step.
Only part of this genome's gene assignments is listed here.

Reactions
Selenate => Adenylyl selenate. ATP + Selenate <=> Diphosphate + Adenylyl selenate (R04929, EC 2.7.7.4). Catalysed by sulfate adenylyltransferase subunit 2: cysD (ACUP6Y_04975).

This pathway is Selenocompound metabolism - Nocardioides sp. S5-5.
KEGG pathway nocs00450
Class: Metabolism > Metabolism of other amino acids
